Biosynthesis of secondary metabolites - Vitis riparia (riverbank grape) (part 3 of 5)
KEGG pathway vri01110
Organism: Vitis riparia (riverbank grape) (Eukaryotes > Plants > Eudicots > Grape family)
The steps and any description are KEGG's general ones. This genome's genes are matched to them by orthology.

Further reactions:
* Presqualene diphosphate <=> Squalene. Presqualene diphosphate + NADPH + H+ <=> Diphosphate + Squalene + NADP+ (R02872, EC 2.5.1.21). Catalysed by farnesyl-diphosphate farnesyltransferase: 117911338.
* Squalene <=> (S)-2,3-Epoxysqualene. Squalene + Oxygen + [Reduced NADPH---hemoprotein reductase] <=> (S)-2,3-Epoxysqualene + [Oxidized NADPH---hemoprotein reductase] + H2O (R02874, EC 1.14.14.17). Catalysed by squalene monooxygenase: 117907890, 117911199, 117911200, 117917303.
* Lanosterol <=> 4,4-Dimethyl-5alpha-cholesta-8,14,24-trien-3beta-ol. Lanosterol + 3 [Reduced NADPH---hemoprotein reductase] + 3 Oxygen <=> 4,4-Dimethyl-5alpha-cholesta-8,14,24-trien-3beta-ol + Formate + 3 [Oxidized NADPH---hemoprotein reductase] + 4 H2O (R05640, EC 1.14.14.154). Catalysed by sterol 14alpha-demethylase: 117919333, 117928729.
* 4,4-Dimethyl-5alpha-cholesta-8,14,24-trien-3beta-ol <=> 14-Demethyllanosterol. 14-Demethyllanosterol + NADP+ <=> 4,4-Dimethyl-5alpha-cholesta-8,14,24-trien-3beta-ol + NADPH + H+ (R05639, EC 1.3.1.70). Catalysed by Delta14-sterol reductase: 117920881.
* Zymosterol <=> Fecosterol. S-Adenosyl-L-methionine + Zymosterol <=> S-Adenosyl-L-homocysteine + Fecosterol (R04427, EC 2.1.1.41). Catalysed by sterol 24-C-methyltransferase: 117919779, 117928779, 117928780.
* Vindoline + Catharanthine <=> 3',4'-Anhydrovinblastine (R05858). Catalysed by peroxidase PRX1: 117907809.
* (S)-Scoulerine <=> Isocorypalmine. S-Adenosyl-L-methionine + (S)-Scoulerine <=> S-Adenosyl-L-homocysteine + Isocorypalmine (R03835, EC 2.1.1.117). Catalysed by (S)-scoulerine 9-O-methyltransferase: 117924373.
* Isopentenyl phosphate <=> Isopentenyl diphosphate. ATP + Isopentenyl phosphate <=> ADP + Isopentenyl diphosphate (R10093, EC 2.7.4.26). Catalysed by isopentenyl phosphate kinase: 117912870.
* (S)-2,3-Epoxysqualene <=> beta-Amyrin (R06469, EC 5.4.99.39). Catalysed by beta-amyrin synthase: 117909133, 117909134, 117909135, 117921480, 117922024, 117922025, 117922026, 117922027, 117922028, 117922033, 117922888, 117923539, 117923540.
* beta-Amyrin <=> Oleanolic acid. beta-Amyrin + 3 Oxygen + 3 [Reduced NADPH---hemoprotein reductase] <=> Oleanolic acid + 3 [Oxidized NADPH---hemoprotein reductase] + 4 H2O (R10924, EC 1.14.14.126). Catalysed by beta-amyrin 28-monooxygenase: 117905739, 117907616, 117910159, 117910160, 117913383, 117923946, 117924581, 117924919, 117924946, 117932528, 117932530, 117932534, 117932600, 117932645.
* (+)-Pinoresinol <=> Lariciresinol. Lariciresinol + NADP+ <=> (+)-Pinoresinol + NADPH + H+ (R10225, EC 1.23.1.1). Catalysed by pinoresinol/lariciresinol reductase: 117905205, 117921037, 117928281, 117928296, 117928956, 117929200, 117929210.
* Lariciresinol <=> Secoisolariciresinol. Secoisolariciresinol + NADP+ <=> Lariciresinol + NADPH + H+ (R10226, EC 1.23.1.2). Catalysed by pinoresinol/lariciresinol reductase: 117905205, 117921037, 117928281, 117928296, 117928956, 117929200, 117929210.
* 4-Hydroxybenzoate + all-trans-Polyprenyl diphosphate <=> 4-Hydroxy-3-polyprenylbenzoate. all-trans-Polyprenyl diphosphate + 4-Hydroxybenzoate <=> 4-Hydroxy-3-polyprenylbenzoate + Diphosphate (R05000, EC 2.5.1.39). Catalysed by 4-hydroxybenzoate polyprenyltransferase: 117923787.
* 2-Methoxy-6-all-trans-polyprenyl-1,4-benzoquinol <=> 5-Methoxy-2-methyl-3-(all-trans-polyprenyl)benzene-1,4-diol. S-Adenosyl-L-methionine + 2-Methoxy-6-all-trans-polyprenyl-1,4-benzoquinol <=> S-Adenosyl-L-homocysteine + 5-Methoxy-2-methyl-3-(all-trans-polyprenyl)benzene-1,4-diol (R09737, EC 2.1.1.201). Catalysed by 2-methoxy-6-polyprenyl-1,4-benzoquinol methylase: 117934284.
* 3,4-Dihydroxy-L-phenylalanine <=> 4,5-seco-Dopa. 3,4-Dihydroxy-L-phenylalanine + Oxygen <=> 4,5-seco-Dopa (R08836, EC 1.13.11.-). Catalysed by 4,5-DOPA dioxygenase extradiol: 117919535.
* Indoleglycerol phosphate <=> Indole. Indoleglycerol phosphate <=> Indole + D-Glyceraldehyde 3-phosphate (R02340, EC 4.2.1.20). Catalysed by tryptophan synthase alpha chain: 117919016; tryptophan synthase beta chain: 117909522, 117922974; tryptophan synthase beta chain: 117931442.
* Formononetin <=> 2'-Hydroxyformononetin. Formononetin + [Reduced NADPH---hemoprotein reductase] + Oxygen <=> 2'-Hydroxyformononetin + [Oxidized NADPH---hemoprotein reductase] + H2O (R06560, EC 1.14.14.89, 1.14.14.90). Catalysed by isoflavone/4'-methoxyisoflavone 2'-hydroxylase: 117917263, 117917285, 117917291, 117917293, 117917766, 117917770, 117917771, 117919082, 117919083, 117919383, 117927910.
* Canthaxanthin <=> Phoenicoxanthin. Canthaxanthin + 2 Reduced ferredoxin + H+ + Oxygen <=> Phoenicoxanthin + 2 Oxidized ferredoxin + H2O (R07568, EC 1.14.15.24). Catalysed by beta-carotene 3-hydroxylase: 117927782, 117932868.
* Phoenicoxanthin <=> Astaxanthin. Phoenicoxanthin + 2 Reduced ferredoxin + H+ + Oxygen <=> Astaxanthin + 2 Oxidized ferredoxin + H2O (R07572, EC 1.14.15.24). Catalysed by beta-carotene 3-hydroxylase: 117927782, 117932868.
* L-Arogenate <=> L-Phenylalanine. L-Arogenate <=> L-Phenylalanine + H2O + CO2 (R00691, EC 4.2.1.51, 4.2.1.91). Catalysed by arogenate/prephenate dehydratase: 117916410, 117916592, 117922963, 117926671.
* L-Glutamate + L-Cysteine => gamma-L-Glutamyl-L-cysteine. ATP + L-Glutamate + L-Cysteine <=> ADP + Orthophosphate + gamma-L-Glutamyl-L-cysteine (R00894, EC 6.3.2.2). Catalysed by glutamate---cysteine ligase: 117904044.
* (S)-2,3-Epoxysqualene <=> Lupeol (R06466, EC 5.4.99.41). Catalysed by lupeol synthase: 117925485.
* beta-Sitosterol <=> Stigmasterol. beta-Sitosterol + NADPH + H+ + Oxygen <=> Stigmasterol + NADP+ + 2 H2O (R07489, EC 1.14.19.41). Catalysed by sterol 22-desaturase: 117922864.
* 24-Methylenecholesterol <=> 24-epi-Campesterol. 24-Methylenecholesterol + NADPH + H+ <=> 24-epi-Campesterol + NADP+ (R11096, EC 1.3.1.-). Catalysed by Delta24-sterol reductase: 117917730.
* 24-epi-Campesterol <=> Brassicasterol. 24-epi-Campesterol + NADPH + H+ + Oxygen <=> Brassicasterol + NADP+ + 2 H2O (R11097, EC 1.14.19.41). Catalysed by sterol 22-desaturase: 117922864.
* Campest-4-en-3-one <=> 5alpha-Campestan-3-one. Campest-4-en-3-one + NADPH + H+ <=> 5alpha-Campestan-3-one + NADP+ (R07429, EC 1.3.1.22). Catalysed by steroid 5-alpha-reductase: 117919913.
* Campestanol <=> 6-Deoxocathasterone. Campestanol + Oxygen + [Reduced NADPH---hemoprotein reductase] <=> 6-Deoxocathasterone + [Oxidized NADPH---hemoprotein reductase] + H2O (R07454, EC 1.14.14.178). Catalysed by steroid 22S-hydroxylase: 117913676; steroid 22S-hydroxylase: 117926615, 117931086.
* 6-Deoxocathasterone <=> 6-Deoxoteasterone. 6-Deoxocathasterone + Oxygen <=> 6-Deoxoteasterone + H2O (R07448, EC 1.14.-.-). Catalysed by 3-epi-6-deoxocathasterone 23-monooxygenase: 117912322; 3-epi-6-deoxocathasterone 23-monooxygenase: 117921515.
* 6-Deoxoteasterone <=> 3-Dehydro-6-deoxoteasterone. 6-Deoxoteasterone + [Reduced NADPH---hemoprotein reductase] + Oxygen <=> 3-Dehydro-6-deoxoteasterone + [Oxidized NADPH---hemoprotein reductase] + 2 H2O (R12965, EC 1.14.19.79). Catalysed by 3beta,22alpha-dihydroxysteroid 3-dehydrogenase: 117929163.
* 6-Oxocampestanol <=> Cathasterone. 6-Oxocampestanol + Oxygen + NADPH <=> Cathasterone + NADP+ + H2O (R07430, EC 1.14.13.-). Catalysed by steroid 22S-hydroxylase: 117913676.
* Cathasterone <=> Teasterone. Cathasterone + Oxygen + Reduced acceptor <=> Teasterone + H2O + Acceptor (R07431, EC 1.14.-.-). Catalysed by 3-epi-6-deoxocathasterone 23-monooxygenase: 117912322; 3-epi-6-deoxocathasterone 23-monooxygenase: 117921515.
* Typhasterol <=> Castasterone. Typhasterol + NADPH + H+ + Oxygen <=> Castasterone + NADP+ + H2O (R07470, EC 1.14.-.-). Catalysed by typhasterol/6-deoxotyphasterol 2alpha-hydroxylase: 117922206.
* trans,trans-Farnesyl diphosphate <=> ditrans,polycis-Polyprenyl diphosphate. trans,trans-Farnesyl diphosphate + n Isopentenyl diphosphate <=> ditrans,polycis-Polyprenyl diphosphate + n Diphosphate (R05556, EC 2.5.1.87). Catalysed by ditrans,polycis-polyprenyl diphosphate synthase: 117908646, 117916079, 117918373.
* trans,trans-Farnesyl diphosphate <=> alpha-Farnesene. trans,trans-Farnesyl diphosphate <=> alpha-Farnesene + Diphosphate (R08696, EC 4.2.3.46). Catalysed by alpha-farnesene synthase: 117923379.
* trans,trans-Farnesyl diphosphate <=> S-Farnesyl protein. trans,trans-Farnesyl diphosphate + Protein-cysteine <=> S-Farnesyl protein + Diphosphate (R09844, EC 2.5.1.58). Catalysed by protein farnesyltransferase subunit beta: 117930344; protein farnesyltransferase/geranylgeranyltransferase type-1 subunit alpha: 117914400.
* S-Farnesyl protein <=> Protein C-terminal S-farnesyl-L-cysteine. S-Farnesyl protein + H2O <=> Protein C-terminal S-farnesyl-L-cysteine + Peptide (R09845, EC 3.4.24.84). Catalysed by STE24 endopeptidase: 117932667; intramembrane prenyl-peptidase: 117920826.
* Protein C-terminal S-farnesyl-L-cysteine <=> Protein C-terminal S-farnesyl-L-cysteine methyl ester. S-Adenosyl-L-methionine + Protein C-terminal S-farnesyl-L-cysteine <=> S-Adenosyl-L-homocysteine + Protein C-terminal S-farnesyl-L-cysteine methyl ester (R04496, EC 2.1.1.100). Catalysed by protein-S-isoprenylcysteine O-methyltransferase: 117923481, 117924108, 117926662.
* Farnesylcysteine <=> 2-trans,6-trans-Farnesal. Farnesylcysteine + Oxygen + H2O <=> 2-trans,6-trans-Farnesal + L-Cysteine + Hydrogen peroxide (R09562, EC 1.8.3.5, 1.8.3.6). Catalysed by prenylcysteine oxidase / farnesylcysteine lyase: 117918625.
* Protein C-terminal S-farnesyl-L-cysteine <=> Protein C-terminal S-farnesyl-L-cysteine methyl ester. Protein C-terminal S-farnesyl-L-cysteine + Methanol <=> Protein C-terminal S-farnesyl-L-cysteine methyl ester + H2O (R09846, EC 3.1.1.-). Catalysed by prenylcysteine alpha-carboxyl methylesterase: 117912628, 117931196.
* Lanosterol <=> 4,4-Dimethyl-5alpha-cholesta-8,14,24-trien-3beta-ol. Lanosterol + 6 Reduced ferredoxin + 6 H+ + 3 Oxygen <=> 4,4-Dimethyl-5alpha-cholesta-8,14,24-trien-3beta-ol + Formate + 6 Oxidized ferredoxin + 4 H2O (R12323, EC 1.14.15.36). Catalysed by sterol 14alpha-demethylase: 117919333, 117928729.
* Zymosterol <=> 5alpha-Cholest-8-en-3beta-ol. Zymosterol + NADPH + H+ <=> 5alpha-Cholest-8-en-3beta-ol + NADP+ (R07498, EC 1.3.1.72). Catalysed by Delta24-sterol reductase: 117917730.
* Acyl-carrier protein + Malonyl-CoA <=> Malonyl-[acyl-carrier protein]. Malonyl-CoA + Acyl-carrier protein <=> CoA + Malonyl-[acyl-carrier protein] (R01626, EC 2.3.1.39). Catalysed by [acyl-carrier-protein] S-malonyltransferase: 117916474.
* Acetyl-CoA + Oxaloacetate <=> Citrate. ATP + Citrate + CoA <=> ADP + Orthophosphate + Acetyl-CoA + Oxaloacetate (R00352, EC 2.3.3.8). Catalysed by ATP citrate (pro-S)-lyase: 117914565, 117922866, 117930821.
* Acetyl-CoA <=> Malonyl-CoA. ATP + Acetyl-CoA + HCO3- <=> ADP + Orthophosphate + Malonyl-CoA (R00742, EC 6.4.1.2). Catalysed by acetyl-CoA carboxylase, biotin carboxylase subunit: 117925347; acetyl-CoA carboxylase carboxyl transferase subunit alpha: 117920495, 117932325, 117932326; acetyl-CoA carboxylase carboxyl transferase subunit beta: accD (38346178); acetyl-CoA carboxylase biotin carboxyl carrier protein: 117913591, 117930081, 117930082; acetyl-CoA carboxylase / biotin carboxylase 1: 117906120.
* Acetaldehyde <=> Acetate. Acetaldehyde + NAD+ + H2O <=> Acetate + NADH + H+ (R00710, EC 1.2.1.3). Catalysed by aldehyde dehydrogenase (NAD+): 117904975, 117907850, 117911969, 117914660, 117915686, 117915712, 117918748, 117931058; aldehyde dehydrogenase family 7 member A1: 117922584, 117925129.
* Acetate <=> Acetyl-CoA. ATP + Acetate + CoA <=> AMP + Diphosphate + Acetyl-CoA (R00235, EC 6.2.1.1). Catalysed by acetyl-CoA synthetase: 117910255, 117929804; acetate/butyrate---CoA ligase: 117913811, 117914672.
* Propanoyl-CoA + Acetyl-CoA <=> 2-Methylacetoacetyl-CoA. Propanoyl-CoA + Acetyl-CoA <=> CoA + 2-Methylacetoacetyl-CoA (R00927, EC 2.3.1.16). Catalysed by acetyl-CoA acyltransferase 1: 117914674, 117919347.
* cis-beta-D-Glucosyl-2-hydroxycinnamate <=> cis-2-Hydroxycinnamate. cis-beta-D-Glucosyl-2-hydroxycinnamate + H2O <=> cis-2-Hydroxycinnamate + D-Glucose (R04998, EC 3.2.1.21). Catalysed by beta-glucosidase: 117908430, 117915435, 117915970, 117915972, 117915973, 117917764, 117918416, 117918417, 117918491, 117918492, 117922109, 117922197, 117927515, 117928860, 117928902; beta-glucosidase: 117916062, 117916531, 117916699, 117916969, 117920749, 117922470, 117927640, 117930500, 117930501; beta-glucosidase: 117905182, 117905216, 117908428, 117909374, 117923264.
* trans-Cinnamate <=> Cinnamoyl-CoA. ATP + trans-Cinnamate + CoA <=> AMP + Diphosphate + Cinnamoyl-CoA (R02255, EC 6.2.1.12). Catalysed by 4-coumarate--CoA ligase: 117904859, 117911101, 117916231, 117923562, 117924705, 117925178, 117928869, 117929742, 117933552.
* Cinnamoyl-CoA <=> p-Coumaroyl-CoA. Cinnamoyl-CoA + [Reduced NADPH---hemoprotein reductase] + Oxygen <=> p-Coumaroyl-CoA + [Oxidized NADPH---hemoprotein reductase] + H2O (R08815, EC 1.14.14.91). Catalysed by trans-cinnamate 4-monooxygenase: 117916090, 117924864, 117925208.
* p-Coumaroyl-CoA <=> Resveratrol. 3 Malonyl-CoA + p-Coumaroyl-CoA <=> 4 CoA + Resveratrol + 4 CO2 (R01614, EC 2.3.1.95). Catalysed by stilbene synthase: 117923370, 117923380, 117923436, 117924039, 117924040, 117924041, 117932869, 117932931, 117932979, 117933021, 117933100, 117933103, 117933104, 117933105, 117933106, 117933516, 117933517, 117933544, 117933545, 117933731, 117933732, 117933741, 117933742, 117933764, 117933765, 117933798, 117933799, 117933800, 117934000, 117934010, 117934063, 117934064, 117934066, 117934067, 117934072, 117934073, 117934075, 117934076, 117934169, 117934174, 117934229, 117934238, 117934281, 117934282, 117934308, 117934317.
* Resveratrol <=> Pterostilbene. 2 S-Adenosyl-L-methionine + Resveratrol <=> 2 S-Adenosyl-L-homocysteine + Pterostilbene (R09872, EC 2.1.1.240). Catalysed by trans-resveratrol di-O-methyltransferase: 117925800, 117925802, 117926250, 117926260, 117926349, 117926834, 117926835, 117926836.
* p-Coumaroyl-CoA <=> p-Coumaroyl quinic acid. p-Coumaroyl-CoA + Quinate <=> CoA + p-Coumaroyl quinic acid (R07432, EC 2.3.1.133). Catalysed by shikimate O-hydroxycinnamoyltransferase: 117909846, 117922314, 117924444, 117924570, 117924752, 117924899, 117925181, 117925580.
* p-Coumaroyl quinic acid <=> Chlorogenate. p-Coumaroyl quinic acid + [Reduced NADPH---hemoprotein reductase] + Oxygen <=> Chlorogenate + [Oxidized NADPH---hemoprotein reductase] + H2O (R04342, EC 1.14.14.96). Catalysed by 5-O-(4-coumaroyl)-D-quinate 3'-monooxygenase: 117920828.
* Caffeoyl-CoA <=> Chlorogenate. Caffeoyl-CoA + Quinate <=> CoA + Chlorogenate (R01945, EC 2.3.1.133). Catalysed by shikimate O-hydroxycinnamoyltransferase: 117909846, 117922314, 117924444, 117924570, 117924752, 117924899, 117925181, 117925580.
* Caffeoyl-CoA <=> Eriodictyol chalcone. Caffeoyl-CoA + 3 Malonyl-CoA <=> Eriodictyol chalcone + 4 CoA + 3 CO2 (R07988, EC 2.3.1.74). Catalysed by chalcone synthase: 117914849, 117930736, 117930802, 117934313.
* Very-long-chain acyl-CoA + Malonyl-CoA <=> Very-long-chain 3-oxoacyl-CoA. Very-long-chain acyl-CoA + Malonyl-CoA <=> Very-long-chain 3-oxoacyl-CoA + CO2 + CoA (R10825, EC 2.3.1.199). Catalysed by 3-ketoacyl-CoA synthase: 117906415, 117906903, 117907253, 117907791, 117911209, 117912917, 117912990, 117915001, 117915811, 117917457, 117917458, 117917459, 117918359, 117919146, 117919149, 117922069, 117923917, 117925254, 117927145, 117927440, 117928486, 117931176, 117932514, 117933108, 117934120, 117934148, 117934155.
* Malonyl-CoA <=> Dodecanoyl-[acyl-carrier protein]. Malonyl-CoA + Acetyl-CoA <=> Dodecanoyl-[acyl-carrier protein] (R11671). Catalysed by 3-oxoacyl-[acyl-carrier protein] reductase: 117905230, 117919886, 117920360, 117920970; enoyl-[acyl-carrier protein] reductase I: 117916768, 117921263; [acyl-carrier-protein] S-malonyltransferase: 117916474.
* 4-Hydroxybenzoate + all-trans-Nonaprenyl diphosphate <=> 3-Nonaprenyl-4-hydroxybenzoate. all-trans-Nonaprenyl diphosphate + 4-Hydroxybenzoate <=> Diphosphate + 3-Nonaprenyl-4-hydroxybenzoate (R07273, EC 2.5.1.39). Catalysed by 4-hydroxybenzoate polyprenyltransferase: 117923787.
* (9Z,12Z,15Z)-Octadecatrienoic acid <=> 9(S)-HPOT. (9Z,12Z,15Z)-Octadecatrienoic acid + Oxygen <=> 9(S)-HPOT (R07864, EC 1.13.11.12). Catalysed by lipoxygenase: 117915560, 117915603, 117915604, 117915616, 117915954, 117915956, 117916870, 117917725, 117917829, 117922205, 117923587, 117928650, 117928981, 117929396.
* 9(S)-HPOT <=> 9,10-EOT. 9(S)-HPOT <=> 9,10-EOT + H2O (R07865, EC 4.2.1.92). Catalysed by hydroperoxide dehydratase: 117907125, 117910859, 117911494.
* 9(S)-HPOT <=> 3,6-Nonadienal + 9-Oxononanoic acid. 9(S)-HPOT <=> 9-Oxononanoic acid + 3,6-Nonadienal (R07868). Catalysed by hydroperoxide lyase: 117926837.
* (9Z,12Z,15Z)-Octadecatrienoic acid <=> 2(R)-HPOT. (9Z,12Z,15Z)-Octadecatrienoic acid + Oxygen <=> 2(R)-HPOT (R12775, EC 1.13.11.92). Catalysed by fatty acid alpha-dioxygenase: 117903985, 117929448.
* 13(S)-HPOT <=> 3-Hexenal + 12-Oxo-9(Z)-dodecenoic acid. 13(S)-HPOT <=> 12-Oxo-9(Z)-dodecenoic acid + 3-Hexenal (R07870). Catalysed by hydroperoxide lyase: 117926837.
* 3-Hexenal <=> 3-Hexenol. 3-Hexenal + NADH + H+ <=> 3-Hexenol + NAD+ (R10783, EC 1.1.1.1). Catalysed by alcohol dehydrogenase class-P: 117933096, 117933505, 117905469, 117907242, 117912983, 117912984, 117912985.
* L-Phenylalanine <=> (E)-Phenylacetaldoxime. L-Phenylalanine + 2 Oxygen + 2 [Reduced NADPH---hemoprotein reductase] <=> (E)-Phenylacetaldoxime + 2 [Oxidized NADPH---hemoprotein reductase] + CO2 + 3 H2O (R09578, EC 1.14.14.40). Catalysed by phenylalanine N-monooxygenase: 117916857, 117916953, 117927469, 117927736, 117927737, 117927992, 117928002, 117928012.
* Mandelonitrile <=> Hydrogen cyanide. Mandelonitrile <=> Hydrogen cyanide + Benzaldehyde (R01767, EC 4.1.2.10). Catalysed by (R)-mandelonitrile lyase: 117905746.
* L-Cysteine + Hydrogen cyanide <=> 3-Cyano-L-alanine. L-Cysteine + Hydrogen cyanide <=> Hydrogen sulfide + 3-Cyano-L-alanine (R03524, EC 4.4.1.9). Catalysed by L-3-cyanoalanine synthase/ cysteine synthase: 117912144, 117931555.
* 3-Cyano-L-alanine <=> L-Aspartate. 3-Cyano-L-alanine + 2 H2O <=> L-Aspartate + Ammonia (R00486, EC 3.5.5.4). Catalysed by beta-cyano-L-alanine hydratase/nitrilase: 117906526, 117909783, 117909785, 117916262, 117927253, 117928568, 117928647.
* L-Aspartate <=> Oxaloacetate. L-Aspartate + 2-Oxoglutarate <=> Oxaloacetate + L-Glutamate (R00355, EC 2.6.1.1). Catalysed by aspartate aminotransferase, chloroplastic: 117913594; aspartate aminotransferase, cytoplasmic: 117905881, 117913190, 117925418; aspartate aminotransferase, mitochondrial: 117919691, 117925803.
* Oxaloacetate <=> Phosphoenolpyruvate. ATP + Oxaloacetate <=> ADP + Phosphoenolpyruvate + CO2 (R00341, EC 4.1.1.49). Catalysed by phosphoenolpyruvate carboxykinase (ATP): 117918430.
* Pyruvate <=> Phosphoenolpyruvate. ATP + Pyruvate <=> ADP + Phosphoenolpyruvate (R00200, EC 2.7.1.40). Catalysed by pyruvate kinase: 117911860, 117914073, 117916142, 117919305, 117920172, 117920354, 117920355, 117920711, 117924003, 117928630, 117931543, 117934164, 117934311.
* Pyruvate <=> Acetyl-CoA. Pyruvate + CoA + NAD+ <=> Acetyl-CoA + CO2 + NADH + H+ (R00209, EC 1.2.1.104). Catalysed by pyruvate dehydrogenase E1 component subunit alpha: 117915666, 117922231, 117932378; pyruvate dehydrogenase E1 component subunit beta: 117903965, 117913390, 117919833, 117925665; dihydrolipoyl dehydrogenase: 117914863, 117914956, 117929810; pyruvate dehydrogenase E2 component (dihydrolipoyllysine-residue acetyltransferase): 117907742, 117918191, 117922242, 117925731, 117928878.
* Phenylacetothiohydroximate <=> Benzyl-desulfoglucosinolate. UDP-glucose + Phenylacetothiohydroximate <=> UDP + Desulfoglucotropeolin (R03213, EC 2.4.1.195). Catalysed by N-hydroxythioamide S-beta-glucosyltransferase: 117920122, 117934503.
* L-Phenylalanine <=> N-Hydroxy-L-phenylalanine. L-Phenylalanine + Oxygen + [Reduced NADPH---hemoprotein reductase] <=> N-Hydroxy-L-phenylalanine + [Oxidized NADPH---hemoprotein reductase] + H2O (R09579, EC 1.14.14.40). Catalysed by phenylalanine N-monooxygenase: 117916857, 117916953, 117927469, 117927736, 117927737, 117927992, 117928002, 117928012.
* N-Hydroxy-L-phenylalanine <=> N,N-Dihydroxy-L-phenylalanine. N-Hydroxy-L-phenylalanine + Oxygen + [Reduced NADPH---hemoprotein reductase] <=> N,N-Dihydroxy-L-phenylalanine + [Oxidized NADPH---hemoprotein reductase] + H2O (R09580, EC 1.14.14.40). Catalysed by phenylalanine N-monooxygenase: 117916857, 117916953, 117927469, 117927736, 117927737, 117927992, 117928002, 117928012.
* N,N-Dihydroxy-L-phenylalanine <=> (E)-Phenylacetaldoxime. N,N-Dihydroxy-L-phenylalanine <=> (E)-Phenylacetaldoxime + CO2 + H2O (R09581, EC 1.14.14.40). Catalysed by phenylalanine N-monooxygenase: 117916857, 117916953, 117927469, 117927736, 117927737, 117927992, 117928002, 117928012.
* Caffeate <=> Caffeoyl-CoA. ATP + Caffeate + CoA <=> AMP + Diphosphate + Caffeoyl-CoA (R01943, EC 6.2.1.12). Catalysed by 4-coumarate--CoA ligase: 117904859, 117911101, 117916231, 117923562, 117924705, 117925178, 117928869, 117929742, 117933552.
* Caffeate <=> Ferulate. S-Adenosyl-L-methionine + Caffeate <=> S-Adenosyl-L-homocysteine + Ferulate (R03366, EC 2.1.1.68). Catalysed by caffeic acid 3-O-methyltransferase / acetylserotonin O-methyltransferase / flavone 3'-O-methyltransferase: 117905577, 117905995, 117906164, 117928551, 117931761, 117931763, 117931793, 117932682, 117932824, 117934093, 117934121.
* Ferulate <=> Feruloyl-CoA. ATP + Ferulate + CoA <=> AMP + Diphosphate + Feruloyl-CoA (R02194, EC 6.2.1.12). Catalysed by 4-coumarate--CoA ligase: 117904859, 117911101, 117916231, 117923562, 117924705, 117925178, 117928869, 117929742, 117933552.
* 5-Hydroxyferuloyl-CoA <=> 5-Hydroxyconiferaldehyde. 5-Hydroxyferuloyl-CoA + NADPH + H+ <=> 5-Hydroxyconiferaldehyde + CoA + NADP+ (R06569, EC 1.2.1.44). Catalysed by cinnamoyl-CoA reductase: 117909884, 117916146, 117916147, 117922518, 117927577, 117927858, 117928102, 117928713, 117928714.
* 5-Hydroxyconiferaldehyde <=> 5-Hydroxyconiferyl alcohol. 5-Hydroxyconiferaldehyde + NADPH + H+ <=> 5-Hydroxyconiferyl alcohol + NADP+ (R06570, EC 1.1.1.195). Catalysed by cinnamyl-alcohol dehydrogenase: 117906110, 117906327, 117911725, 117911985, 117911986, 117917333, 117918941, 117918989, 117931193, 117931206; cinnamyl-alcohol dehydrogenase: 117922916.
* 5-Hydroxyconiferyl alcohol <=> Sinapyl alcohol. 5-Hydroxyconiferyl alcohol + S-Adenosyl-L-methionine <=> Sinapyl alcohol + S-Adenosyl-L-homocysteine (R06577, EC 2.1.1.68). Catalysed by caffeic acid 3-O-methyltransferase / acetylserotonin O-methyltransferase / flavone 3'-O-methyltransferase: 117905577, 117905995, 117906164, 117928551, 117931761, 117931763, 117931793, 117932682, 117932824, 117934093, 117934121.
* Sinapyl alcohol <=> Syringyl lignin (R03919, EC 1.11.1.7). Catalysed by peroxidase: 117903917, 117903918, 117904338, 117904978, 117905432, 117906690, 117907028, 117907030, 117907231, 117907268, 117908714, 117910721, 117910722, 117910863, 117910946, 117911776, 117912308, 117912395, 117912402, 117912999, 117913438, 117913649, 117913803, 117914314, 117914937, 117914962, 117915655, 117915720, 117915793, 117916446, 117916447, 117916579, 117916602, 117916719, 117916781, 117916794, 117917260, 117917600, 117917858, 117918199, 117918323, 117918591, 117918887, 117919810, 117919856, 117919953, 117919983, 117920689, 117920960, 117921873, 117922461, 117922644, 117922739, 117922741, 117923125, 117923477, 117923483, 117923611, 117924052, 117924193, 117924887, 117925214, 117925656, 117925949, 117926160, 117926303, 117926318, 117926344, 117926356, 117926414, 117926416, 117926515, 117927039, 117927102, 117927195, 117928563, 117930822, 117931110, 117931237, 117931294, 117931369, 117932624, 117933888, 117933970; peroxiredoxin 6: 117915014.
* 5-Hydroxyferuloyl-CoA <=> Sinapoyl-CoA. 5-Hydroxyferuloyl-CoA + S-Adenosyl-L-methionine <=> Sinapoyl-CoA + S-Adenosyl-L-homocysteine (R06578, EC 2.1.1.104). Catalysed by caffeoyl-CoA O-methyltransferase: 117909966, 117917531, 117924540, 117924623, 117924816, 117924905, 117927091.
* Feruloyl-CoA <=> 6-Hydroxyferuloyl-CoA. Feruloyl-CoA + 2-Oxoglutarate + Oxygen <=> 6-Hydroxyferuloyl-CoA + Succinate + CO2 (R11549, EC 1.14.11.61). Catalysed by feruloyl-CoA 6-hydroxylase: 117916436, 117917161.
* Scopoletin <=> Scopolin. UDP-glucose + Scopoletin <=> UDP + Scopolin (R03594, EC 2.4.1.128). Catalysed by scopoletin glucosyltransferase: 117911911.
* Scopoletin <=> Fraxetin. Scopoletin + 2-Oxoglutarate + Oxygen <=> Fraxetin + Succinate + CO2 (R12222, EC 1.14.11.60). Catalysed by scopoletin 8-hydroxylase: 117908689, 117908690, 117910864.
* Fraxetin <=> Sideretin. Fraxetin + [Reduced NADPH---hemoprotein reductase] + Oxygen <=> Sideretin + [Oxidized NADPH---hemoprotein reductase] + H2O (R12223, EC 1.14.14.164). Catalysed by fraxetin 5-hydroxylase: 117907345.
* Ferulate <=> 5-Hydroxyferulic acid. Ferulate + NADPH + H+ + Oxygen <=> 5-Hydroxyferulic acid + NADP+ + H2O (R07440, EC 1.14.13.-). Catalysed by ferulate-5-hydroxylase: 117910848, 117910878, 117912502.
* 5-Hydroxyferulic acid <=> Sinapate. S-Adenosyl-L-methionine + 5-Hydroxyferulic acid <=> S-Adenosyl-L-homocysteine + Sinapate (R02379, EC 2.1.1.68). Catalysed by caffeic acid 3-O-methyltransferase / acetylserotonin O-methyltransferase / flavone 3'-O-methyltransferase: 117905577, 117905995, 117906164, 117928551, 117931761, 117931763, 117931793, 117932682, 117932824, 117934093, 117934121.
* Sinapate <=> Sinapoyl-CoA. ATP + Sinapate + CoA <=> AMP + Diphosphate + Sinapoyl-CoA (R02221, EC 6.2.1.12). Catalysed by 4-coumarate--CoA ligase: 117904859, 117911101, 117916231, 117923562, 117924705, 117925178, 117928869, 117929742, 117933552.
* 5-Hydroxyferulic acid <=> 5-Hydroxyferuloyl-CoA. 5-Hydroxyferulic acid + CoA + ATP <=> 5-Hydroxyferuloyl-CoA + AMP + Diphosphate (R06583, EC 6.2.1.12). Catalysed by 4-coumarate--CoA ligase: 117904859, 117911101, 117916231, 117923562, 117924705, 117925178, 117928869, 117929742, 117933552.
* L-Tyrosine <=> 3,4-Dihydroxy-L-phenylalanine. Oxygen + 2 L-Tyrosine <=> 2 3,4-Dihydroxy-L-phenylalanine (R00031, EC 1.10.3.1). Catalysed by polyphenol oxidase: 117909091, 117910836, 117923832, 117923999.
* 3,4-Dihydroxy-L-phenylalanine <=> Dopamine. 3,4-Dihydroxy-L-phenylalanine <=> Dopamine + CO2 (R02080, EC 4.1.1.28). Catalysed by aromatic-L-amino-acid/L-tryptophan decarboxylase: 117912423, 117912433, 117912437, 117912480, 117917492, 117923377, 117923425.
* Dopamine <=> 3,4-Dihydroxyphenylacetaldehyde. Dopamine + H2O + Oxygen <=> 3,4-Dihydroxyphenylacetaldehyde + Ammonia + Hydrogen peroxide (R04300, EC 1.4.3.21). Catalysed by primary-amine oxidase: 117906391, 117914243, 117914474, 117915022, 117915096, 117915349, 117915461, 117933083, 117934397.
* L-Tyrosine <=> 3-(4-Hydroxyphenyl)pyruvate. L-Tyrosine + 2-Oxoglutarate <=> 3-(4-Hydroxyphenyl)pyruvate + L-Glutamate (R00734, EC 2.6.1.1, 2.6.1.5, 2.6.1.9). Catalysed by aspartate aminotransferase, chloroplastic: 117913594; tyrosine aminotransferase: 117909455, 117927179, 117927375, 117927376, 117927377; histidinol-phosphate aminotransferase: 117907633, 117917095; aspartate aminotransferase, cytoplasmic: 117905881, 117913190, 117925418; aspartate aminotransferase, mitochondrial: 117919691, 117925803; bifunctional aspartate aminotransferase and glutamate/aspartate-prephenate aminotransferase: 117905333, 117918672.
* L-Tyrosine <=> Tyramine. L-Tyrosine <=> Tyramine + CO2 (R00736, EC 4.1.1.28). Catalysed by aromatic-L-amino-acid/L-tryptophan decarboxylase: 117912423, 117912433, 117912437, 117912480, 117917492, 117923377, 117923425.
* Caffeic aldehyde <=> Caffeoyl-CoA. Caffeic aldehyde + CoA + NADP+ <=> Caffeoyl-CoA + NADPH + H+ (R01941, EC 1.2.1.44). Catalysed by cinnamoyl-CoA reductase: 117909884, 117916146, 117916147, 117922518, 117927577, 117927858, 117928102, 117928713, 117928714.
* Caffeic aldehyde <=> Caffeyl alcohol. Caffeic aldehyde + NADPH + H+ <=> Caffeyl alcohol + NADP+ (R06571, EC 1.1.1.195). Catalysed by cinnamyl-alcohol dehydrogenase: 117906110, 117906327, 117911725, 117911985, 117911986, 117917333, 117918941, 117918989, 117931193, 117931206.
* Caffeyl alcohol <=> Coniferyl alcohol. Caffeyl alcohol + S-Adenosyl-L-methionine <=> Coniferyl alcohol + S-Adenosyl-L-homocysteine (R06575, EC 2.1.1.68). Catalysed by caffeic acid 3-O-methyltransferase / acetylserotonin O-methyltransferase / flavone 3'-O-methyltransferase: 117905577, 117905995, 117906164, 117928551, 117931761, 117931763, 117931793, 117932682, 117932824, 117934093, 117934121.
* Coniferyl alcohol <=> Coniferin. UDP-glucose + Coniferyl alcohol <=> UDP + Coniferin (R02594, EC 2.4.1.111). Catalysed by coniferyl-alcohol glucosyltransferase: 117911727, 117912045, 117912376, 117912400, 117933133.
* Coniferyl alcohol <=> Guaiacyl lignin (R02596, EC 1.11.1.7). Catalysed by peroxidase: 117903917, 117903918, 117904338, 117904978, 117905432, 117906690, 117907028, 117907030, 117907231, 117907268, 117908714, 117910721, 117910722, 117910863, 117910946, 117911776, 117912308, 117912395, 117912402, 117912999, 117913438, 117913649, 117913803, 117914314, 117914937, 117914962, 117915655, 117915720, 117915793, 117916446, 117916447, 117916579, 117916602, 117916719, 117916781, 117916794, 117917260, 117917600, 117917858, 117918199, 117918323, 117918591, 117918887, 117919810, 117919856, 117919953, 117919983, 117920689, 117920960, 117921873, 117922461, 117922644, 117922739, 117922741, 117923125, 117923477, 117923483, 117923611, 117924052, 117924193, 117924887, 117925214, 117925656, 117925949, 117926160, 117926303, 117926318, 117926344, 117926356, 117926414, 117926416, 117926515, 117927039, 117927102, 117927195, 117928563, 117930822, 117931110, 117931237, 117931294, 117931369, 117932624, 117933888, 117933970; peroxiredoxin 6: 117915014.
* Coniferyl alcohol <=> 5-Hydroxyconiferyl alcohol. Coniferyl alcohol + NADPH + H+ + Oxygen <=> 5-Hydroxyconiferyl alcohol + NADP+ + H2O (R06573, EC 1.14.13.-). Catalysed by ferulate-5-hydroxylase: 117910848, 117910878, 117912502.
* Caffeic aldehyde <=> Coniferyl aldehyde. Caffeic aldehyde + S-Adenosyl-L-methionine <=> Coniferyl aldehyde + S-Adenosyl-L-homocysteine (R06574, EC 2.1.1.68). Catalysed by caffeic acid 3-O-methyltransferase / acetylserotonin O-methyltransferase / flavone 3'-O-methyltransferase: 117905577, 117905995, 117906164, 117928551, 117931761, 117931763, 117931793, 117932682, 117932824, 117934093, 117934121.
* 4-Coumaryl alcohol <=> 4-Hydroxycinnamyl alcohol 4-D-glucoside. UDP-glucose + 4-Coumaryl alcohol <=> UDP + 4-Hydroxycinnamyl alcohol 4-D-glucoside (R04005, EC 2.4.1.111). Catalysed by coniferyl-alcohol glucosyltransferase: 117911727, 117912045, 117912376, 117912400, 117933133.
* 4-Coumaryl alcohol <=> p-Hydroxyphenyl lignin (R04007, EC 1.11.1.7). Catalysed by peroxidase: 117903917, 117903918, 117904338, 117904978, 117905432, 117906690, 117907028, 117907030, 117907231, 117907268, 117908714, 117910721, 117910722, 117910863, 117910946, 117911776, 117912308, 117912395, 117912402, 117912999, 117913438, 117913649, 117913803, 117914314, 117914937, 117914962, 117915655, 117915720, 117915793, 117916446, 117916447, 117916579, 117916602, 117916719, 117916781, 117916794, 117917260, 117917600, 117917858, 117918199, 117918323, 117918591, 117918887, 117919810, 117919856, 117919953, 117919983, 117920689, 117920960, 117921873, 117922461, 117922644, 117922739, 117922741, 117923125, 117923477, 117923483, 117923611, 117924052, 117924193, 117924887, 117925214, 117925656, 117925949, 117926160, 117926303, 117926318, 117926344, 117926356, 117926414, 117926416, 117926515, 117927039, 117927102, 117927195, 117928563, 117930822, 117931110, 117931237, 117931294, 117931369, 117932624, 117933888, 117933970; peroxiredoxin 6: 117915014.
* 5-O-Caffeoylshikimic acid <=> Caffeate. 5-O-Caffeoylshikimic acid + H2O <=> Caffeate + Shikimate (R10701, EC 3.1.1.-). Catalysed by caffeoylshikimate esterase: 117919411, 117922161, 117927504, 117928642, 117930763.
* Sinapoyl aldehyde <=> Sinapoyl-CoA. Sinapoyl aldehyde + CoA + NADP+ <=> Sinapoyl-CoA + NADPH + H+ (R02220, EC 1.2.1.44). Catalysed by cinnamoyl-CoA reductase: 117909884, 117916146, 117916147, 117922518, 117927577, 117927858, 117928102, 117928713, 117928714.
* Geranylgeranyl diphosphate <=> Phytyl diphosphate. Geranylgeranyl diphosphate + 3 H+ + 3 NADPH <=> Phytyl diphosphate + 3 NADP+ (R02063, EC 1.3.1.83). Catalysed by geranylgeranyl diphosphate/geranylgeranyl-bacteriochlorophyllide a reductase: 117904575, 117915532.
* Geranylgeranyl diphosphate <=> all-trans-Nonaprenyl diphosphate. Geranylgeranyl diphosphate + 5 Isopentenyl diphosphate <=> all-trans-Nonaprenyl diphosphate + 5 Diphosphate (R09251, EC 2.5.1.85). Catalysed by all-trans-nonaprenyl-diphosphate synthase: 117908989.
* Geranylgeranyl diphosphate <=> (E,E)-Geranyllinalool. Geranylgeranyl diphosphate + H2O <=> (E,E)-Geranyllinalool + Diphosphate (R10533, EC 4.2.3.144). Catalysed by geranyllinalool synthase: 117923513, 117924119, 117924226, 117924269, 117924274.
* ent-7alpha-Hydroxykaur-16-en-19-oic acid <=> 6beta,7beta-Dihydroxykaurenoic acid. ent-7alpha-Hydroxykaur-16-en-19-oic acid + [Reduced NADPH---hemoprotein reductase] + Oxygen <=> 6beta,7beta-Dihydroxykaurenoic acid + [Oxidized NADPH---hemoprotein reductase] + H2O (R06296, EC 1.14.14.107). Catalysed by ent-kaurenoic acid monooxygenase: 117931586, 117931588.
* all-trans-Neurosporene <=> beta-Zeacarotene (R04801, EC 5.5.1.19). Catalysed by lycopene beta-cyclase: 117920979.
* Dimethylallyl diphosphate <=> tRNA containing 6-isopentenyladenosine. Dimethylallyl diphosphate + tRNA adenine <=> Diphosphate + tRNA containing 6-isopentenyladenosine (R01122, EC 2.5.1.75). Catalysed by tRNA dimethylallyltransferase: 117909417, 117915611.
* cis-Zeatin <=> O-beta-D-Glucopyranosyl-cis-zeatin. UDP-glucose + cis-Zeatin <=> UDP + O-beta-D-Glucopyranosyl-cis-zeatin (R07260, EC 2.4.1.215). Catalysed by cis-zeatin O-glucosyltransferase: 117920479, 117920702.
* Dimethylallyl diphosphate <=> N6-(delta2-Isopentenyl)-adenosine 5'-monophosphate. Dimethylallyl diphosphate + AMP <=> Diphosphate + N6-(delta2-Isopentenyl)-adenosine 5'-monophosphate (R04038, EC 2.5.1.27). Catalysed by adenylate dimethylallyltransferase (cytokinin synthase): 117910278, 117912426, 117914155, 117917775, 117920626.
* N6-(delta2-Isopentenyl)-adenosine 5'-monophosphate <=> trans-Zeatin riboside monophosphate. N6-(delta2-Isopentenyl)-adenosine 5'-monophosphate + [Reduced NADPH---hemoprotein reductase] + Oxygen <=> trans-Zeatin riboside monophosphate + [Oxidized NADPH---hemoprotein reductase] + H2O (R08055). Catalysed by cytokinin trans-hydroxylase: 117929774.
* Dihydrozeatin <=> Dihydrozeatin-O-glucoside. Dihydrozeatin + UDP-glucose <=> Dihydrozeatin-O-glucoside + UDP (R08076, EC 2.4.1.-). Catalysed by UDP-glucosyltransferase 73C: 117919787, 117920318, 117920679.
* N6-(Delta2-Isopentenyl)-adenine <=> Adenine. N6-(Delta2-Isopentenyl)-adenine + H2O + Acceptor <=> Adenine + 3-Methyl-2-butenal + Reduced acceptor (R05708, EC 1.5.99.12). Catalysed by cytokinin dehydrogenase: 117907962, 117913384, 117917363, 117917767, 117918143, 117919997, 117924875, 117928716.
* Dimethylallyl diphosphate <=> Isopentenyladenosine-5'-triphosphate. Dimethylallyl diphosphate + ATP <=> Isopentenyladenosine-5'-triphosphate + Diphosphate (R08051, EC 2.5.1.112). Catalysed by adenylate dimethylallyltransferase (cytokinin synthase): 117910278, 117912426, 117914155, 117917775, 117920626.
